AGORA2 Enterococcus raffinosus DSM 5633: Vitamin B2 metabolism
Organism: Enterococcus raffinosus DSM 5633
4 reactions and 4 genes.

- 4 Fe2+ + 4 H+ + O2 → 4 Fe3+ + 2 H2O in the cytosol. Ferroxidase (EC 1.16.3.1), encoded by RV13_RS16515.
- ATP + GTP → AMP + Guanosine 3-diphosphate 5-triphosphate + H+ in the cytosol. GTP diphosphokinase (EC 2.7.6.5), encoded by RV13_RS17310 or RV13_RS06740.
- ATP + Riboflavin → ADP + FMN + H+ in the cytosol. Riboflavin Kinase (EC 2.7.1.26), encoded by RV13_RS08635 and RV13_RS08635.
- ATP + FMN + H+ → FAD + Diphosphate in the cytosol. FMN Adenylyltransferase (EC 2.7.7.2), encoded by RV13_RS08635 and RV13_RS08635.

Genes: RV13_RS16515, RV13_RS08635, RV13_RS17310, RV13_RS06740